De Novo Triacylglycerol Biosynthesis TG(18:1(11Z)/18:1(9Z)/20:4(8Z,11Z,14Z,17Z)) (SMP0066131, PW067141)

Organism: Mus musculus
Category: Metabolic

Reactions:
1. NADH + Dihydroxyacetone phosphate + Hydrogen Ion => NAD + Glycerol 3-phosphate; catalysed by Glycerol-3-phosphate dehydrogenase [NAD(+)], cytoplasmic (Gpd1)
2. Glycerol 3-phosphate + cis-Vaccenoyl-CoA => Coenzyme A + LPA(18:1(11Z)/0:0); catalysed by Glycerol-3-phosphate acyltransferase 1, mitochondrial (Gpam)
3. Transport: LPA(18:1(11Z)/0:0) [Mitochondrial Outer Membrane] => LPA(18:1(11Z)/0:0) [Endoplasmic Reticulum Membrane]
4. Oleoyl-CoA + LPA(18:1(11Z)/0:0) => Coenzyme A + PA(18:1(11Z)/18:1(9Z)); catalysed by 1-acyl-sn-glycerol-3-phosphate acyltransferase beta (Agpat2)
5. Water + PA(18:1(11Z)/18:1(9Z)) => DG(18:1(11Z)/18:1(9Z)/0:0) + Phosphate; catalysed by Phosphatidate phosphatase LPIN1 (Lpin1)
6. DG(18:1(11Z)/18:1(9Z)/0:0) + Eicosatetraenoyl-CoA => Coenzyme A + TG(18:1(11Z)/18:1(9Z)/20:4(8Z,11Z,14Z,17Z)); catalysed by Diacylglycerol O-acyltransferase 1 (Dgat1)

Linked pathways:
Glycolysis via Dihydroxyacetone phosphate

Proteins:
Diacylglycerol O-acyltransferase 1 (Dgat1, Q9Z2A7); Glycerol-3-phosphate acyltransferase 1, mitochondrial (Gpam, Q61586); Phosphatidate phosphatase LPIN1 (Lpin1, Q91ZP3); 1-acyl-sn-glycerol-3-phosphate acyltransferase beta (Agpat2, Q8K3K7); Glycerol-3-phosphate dehydrogenase [NAD(+)], cytoplasmic (Gpd1, P13707)

Metabolites:
Coenzyme A; DG(18:1(11Z)/18:1(9Z)/0:0); Dihydroxyacetone phosphate; Eicosatetraenoyl-CoA; Glycerol 3-phosphate; Hydrogen Ion; LPA(18:1(11Z)/0:0); NAD; NADH; Oleoyl-CoA; PA(18:1(11Z)/18:1(9Z)); Phosphate; TG(18:1(11Z)/18:1(9Z)/20:4(8Z,11Z,14Z,17Z)); Water; cis-Vaccenoyl-CoA

Description:
A triglyceride (TG, triacylglycerol, TAG, or triacylglyceride) is an ester derived from glycerol and three fatty acids. Triglycerides are the main constituents of body fat in humans and other animals, as well as vegetable fat. They are also present in the blood to enable the bidirectional transference of adipose fat and blood glucose from the liver, and are a major component of human skin oils (Wikipedia). De novo biosynthesis of triglycerides is also known as the phosphatidic acid pathway, and it is mainly associated with the liver and adipose tissue. All membrane-localized enzymes are coloured dark green in the image. First, dihydroxyacetone phosphate (or glycerone phosphate) from glycolysis is used by the cytosolic enzyme glycerol-3-phosphate dehydrogenase [NAD(+)] to synthesize sn-glycerol 3-phosphate. Second, the mitochondrial outer membrane enzyme glycerol-3-phosphate acyltransferase esterifies an acyl-group to the sn-1 position of sn-glycerol 3-phosphate to form 1-acyl-sn-glycerol 3-phosphate (lysophosphatidic acid or LPA). The next three steps are localized to the endoplasmic reticulum membrane. The enzyme 1-acyl-sn-glycerol-3-phosphate acyltransferase converts LPA into phosphatidic acid (1,2-diacyl-sn-glycerol 3-phosphate) by esterifying an acyl-group to the sn-2 position of the glycerol backbone. Next, magnesium-dependent phosphatidate phosphatase catalyzes the conversion of phosphatidic acid into diacylglycerol. Last, the enzyme diacylglycerol O-acyltransferase synthesizes triacylglycerol from diacylglycerol and a fatty acyl-CoA.